# RNA degradation - Brucella suis VBI22
KEGG pathway bsv03018
Organism: Brucella suis VBI22 (Prokaryotes > Bacteria > Alphaproteobacteria > Brucella)
The steps and any description are KEGG's general ones. This genome's genes are matched to them by orthology.
Class: Genetic Information Processing > Folding, sorting and degradation

The correct processing, quality control and turnover of cellular RNA molecules are critical to many aspects in the expression of genetic information. In eukaryotes, two major pathways of mRNA decay exist and both pathways are initiated by poly(A) shortening of the mRNA. In the 5' to 3' pathway, this is followed by decapping which then permits the 5' to 3' exonucleolytic degradation of transcripts. In the 3' to 5' pathway, the exosome, a large multisubunit complex, plays a key role. The exosome exists in archaeal cells, too. In bacteria, endoribonuclease E, a key enzyme involved in RNA decay and processing, organizes a protein complex called degradosome. RNase E or R interacts with the phosphate-dependent exoribonuclease polynucleotide phosphorylase, DEAD-box helicases, and additional factors in the RNA-degrading complex.

[Genes]
BSVBI22_A1832: dinucleoside polyphosphate hydrolase [K08311; EC 3.6.1.-]
BSVBI22_A0908: ribonuclease Rne/Rng domain-containing protein [K08300; EC 3.1.26.12]
eno (BSVBI22_A1128): phosphopyruvate hydratase [K01689; EC 4.2.1.11]
pnp (BSVBI22_A2165): polynucleotide phosphorylase/polyadenylase [K00962; EC 2.7.7.8]
BSVBI22_A1048: DEAD-box ATP dependent DNA helicase [K11927; EC 5.6.2.7]
BSVBI22_B0599: VacB/RNase II family exoribonuclease [K12573; EC 3.1.13.1]
BSVBI22_A0124: DEAD-box ATP dependent DNA helicase [K05592; EC 5.6.2.7]
rho (BSVBI22_A2060): transcription termination factor Rho [K03628]
BSVBI22_A0813: metallo-beta-lactamase family protein [K12574; EC 3.1.-.-]
dnaK (BSVBI22_A2121): molecular chaperone DnaK [K04043]
groEL (BSVBI22_B0191): chaperonin GroEL [K04077; EC 5.6.1.7]
hfq (BSVBI22_A1107): RNA-binding protein Hfq [K03666]
ppk (BSVBI22_A0744): polyphosphate kinase [K00937; EC 2.7.4.1]
BSVBI22_A0298: hypothetical protein [K22468; EC 2.7.4.34]
BSVBI22_A1547: polyA polymerase family protein [K00970; EC 2.7.7.19]
